De Novo Triacylglycerol Biosynthesis TG(8:0/18:0/15:0) (SMP0104804, PW105845)

Organism: Rattus norvegicus
Category: Metabolic

Description:
A triglyceride (TG, triacylglycerol, TAG, or triacylglyceride) is an ester derived from glycerol and three fatty acids. Triglycerides are the main constituents of body fat in humans and other animals, as well as vegetable fat. They are also present in the blood to enable the bidirectional transference of adipose fat and blood glucose from the liver, and are a major component of human skin oils (Wikipedia). De novo biosynthesis of triglycerides is also known as the phosphatidic acid pathway, and it is mainly associated with the liver and adipose tissue. All membrane-localized enzymes are coloured dark green in the image. First, dihydroxyacetone phosphate (or glycerone phosphate) from glycolysis is used by the cytosolic enzyme glycerol-3-phosphate dehydrogenase [NAD(+)] to synthesize sn-glycerol 3-phosphate. Second, the mitochondrial outer membrane enzyme glycerol-3-phosphate acyltransferase esterifies an acyl-group to the sn-1 position of sn-glycerol 3-phosphate to form 1-acyl-sn-glycerol 3-phosphate (lysophosphatidic acid or LPA). The next three steps are localized to the endoplasmic reticulum membrane. The enzyme 1-acyl-sn-glycerol-3-phosphate acyltransferase converts LPA into phosphatidic acid (1,2-diacyl-sn-glycerol 3-phosphate) by esterifying an acyl-group to the sn-2 position of the glycerol backbone. Next, magnesium-dependent phosphatidate phosphatase catalyzes the conversion of phosphatidic acid into diacylglycerol. Last, the enzyme diacylglycerol O-acyltransferase synthesizes triacylglycerol from diacylglycerol and a fatty acyl-CoA.

Proteins:
Glycerol-3-phosphate dehydrogenase [NAD(+)] (Gpd1l, D3ZAP9); Glycerol-3-phosphate acyltransferase 2, mitochondrial (Gpat2, D3ZI76); 1-acylglycerol-3-phosphate O-acyltransferase 1; Lipin 2; Diacylglycerol O-acyltransferase 1 (Dgat1, Q9ERM3)

Metabolites:
Coenzyme A; DG(8:0/18:0/0:0); Dihydroxyacetone phosphate; Glycerol 3-phosphate; Hydrogen Ion; LPA(8:0/0:0); NAD; NADH; Octanoyl-CoA; PA(8:0/18:0); Pentadecanoyl-CoA; Phosphate; Stearoyl-CoA; TG(8:0/18:0/15:0); Water

Reactions:
1. NADH + Dihydroxyacetone phosphate + Hydrogen Ion => NAD + Glycerol 3-phosphate; enzyme: Glycerol-3-phosphate dehydrogenase [NAD(+)], cytoplasmic (Gpd1l)
2. Octanoyl-CoA + Glycerol 3-phosphate => Coenzyme A + LPA(8:0/0:0); enzyme: Glycerol-3-phosphate acyltransferase 2, mitochondrial (Gpat2)
3. Transport: LPA(8:0/0:0) [Mitochondrial Outer Membrane] => LPA(8:0/0:0) [Endoplasmic Reticulum Membrane]
4. LPA(8:0/0:0) + Stearoyl-CoA => Coenzyme A + PA(8:0/18:0); enzyme: 1-acylglycerol-3-phosphate O-acyltransferase 1
5. Water + PA(8:0/18:0) => DG(8:0/18:0/0:0) + Phosphate; enzyme: Lipin 2
6. DG(8:0/18:0/0:0) + Pentadecanoyl-CoA => Coenzyme A + TG(8:0/18:0/15:0); enzyme: Diacylglycerol O-acyltransferase (Dgat1)

Linked pathways:
Glycolysis via Dihydroxyacetone phosphate